Nitrotoluene degradation in Capnocytophaga cynodegmi
Subsystem of 28189.7 (emmamglass/Bacterial_Pathogens_GENRE_Database), a genome-scale metabolic model of Capnocytophaga cynodegmi. It holds 3 reactions and 2 genes.
The model file names no subsystems; reactions are grouped by the subsystem or pathway that their identifiers have in BiGG, VMH, KEGG or MetaCyc, so a group may be only a fragment of its pathway.
The model names genes by KEGG entries, such as elz:FCS00_02165. These are probably homologs, not this organism's own genes.

- Trinitrotoluene + 2 NADPH + 2 H+ <-> 4-Hydroxylamino-2,6-dinitrotoluene + H2O + 2 NADP in the cytosol. rxn07804 (EC 1.-.-.-), encoded by elz:FCS00_02165 or ccyn:CGC48_05255.
- 2 NADH + 2 H+ + Trinitrotoluene <-> H2O + 2 NAD + 4-Hydroxylamino-2,6-dinitrotoluene in the cytosol. rxn07807 (EC 1.-.-.-), encoded by elz:FCS00_02165 or ccyn:CGC48_05255.
- 2 NADH + 2 H+ + Trinitrotoluene <-> 2-Hydroxylamino-4,6-dinitrotoluene + H2O + 2 NAD in the cytosol. rxn07832 (EC 1.-.-.-), encoded by elz:FCS00_02165 or ccyn:CGC48_05255.